Skeletal Muscle ['T3(81400)'] (ACabbia/tissueModels-distance): Fatty acid oxidation (part 3 of 3)
Organism: an organism or community that the file does not name
433 reactions and 64 genes.
The model file names no subsystems; reactions are grouped by the subsystem or pathway that their identifiers have in BiGG, VMH, KEGG or MetaCyc, so a group may be only a fragment of its pathway.

reaction | equation | compartment | EC | gene rule | PMID
isomerization(C12:3)x | 3,6,9-dodecatrienoylcoa → 2,6,9-dodecatrienoylcoa | peroxisome | - | HGNC:14601 or HGNC:3247 | -
fatty acid beta oxidation(C12:3-->C10:2)x | 2,6,9-dodecatrienoylcoa + coenzyme A(4-) + H2O + NAD(1-) → acetyl-CoA(4-) + 4,7-decadienoylcoa + H+ + NADH(2-) | peroxisome | - | HGNC:3247 and HGNC:5213 and HGNC:82 | -
fatty acid beta oxidation(C10:2-->C10:3)x | 4,7-decadienoylcoa + dioxygen → 2,4,7-decatrienoylcoa + hydrogen peroxide | peroxisome | - | HGNC:119 | -
fatty acid beta oxidation(C22:6-->C22:5)x | 2,4,7,10,13,16-docosahexenoylcoa + H+ + NADPH(4-) → 3,7,10,13,16-docosapentenoylcoa + NADP(3-) | peroxisome | - | HGNC:2754 | -
isomerization(C22:5)x | 3,7,10,13,16-docosapentenoylcoa → 2,7,10,13,16-docosapentenoylcoa | peroxisome | - | HGNC:14601 or HGNC:3247 | -
fatty acid beta oxidation(C22:5-->C20:4)x | 2,7,10,13,16-docosapentenoylcoa + coenzyme A(4-) + H2O + NAD(1-) → acetyl-CoA(4-) + 5,8,11,14-eicosatetraenoylcoa + H+ + NADH(2-) | peroxisome | - | HGNC:3247 and HGNC:5213 and HGNC:82 | -
fatty acid beta oxidation(C20:4-->C20:5)x | 5,8,11,14-eicosatetraenoylcoa + dioxygen → 2,5,8,11,14-eicosapentaenoylcoa + hydrogen peroxide | peroxisome | - | HGNC:119 | -
fatty acid beta oxidation(C20:5-->C18:4)x | coenzyme A(4-) + 2,5,8,11,14-eicosapentaenoylcoa + H2O + NAD(1-) → 3,6,9,12-octadecatetraenoylcoa + acetyl-CoA(4-) + H+ + NADH(2-) | peroxisome | - | HGNC:3247 and HGNC:5213 and HGNC:82 | -
isomerization(C18:4)x | 3,6,9,12-octadecatetraenoylcoa → 2,6,9,12-octadecatetraenoylcoa | peroxisome | - | HGNC:14601 or HGNC:3247 | -
fatty acid beta oxidation(C18:4-->C16:3)x | 2,6,9,12-octadecatetraenoylcoa + coenzyme A(4-) + H2O + NAD(1-) → 4,7,10-hexadecatrienoylcoa + acetyl-CoA(4-) + H+ + NADH(2-) | peroxisome | - | HGNC:3247 and HGNC:5213 and HGNC:82 | -
fatty acid beta oxidation(C16:3-->C16:4)x | 4,7,10-hexadecatrienoylcoa + dioxygen → hydrogen peroxide + 2,4,7,10-hexadecatetraenoylcoa | peroxisome | - | HGNC:119 | -
Beta oxidation of long chain fatty acid | cis-dec-4-enoyl-CoA + coenzyme A(4-) + H2O + NAD(1-) + NADPH(4-) + dioxygen → acetyl-CoA(4-) + hydrogen peroxide + NADH(2-) + NADP(3-) + octanoyl-CoA(4-) | peroxisome | - | (HGNC:10606 and HGNC:119 and HGNC:2754 and (HGNC:3247 or HGNC:5213)) or (HGNC:119 and HGNC:2754 and (HGNC:3247 or HGNC:5213) and HGNC:82) | -
Beta oxidation of long chain fatty acid | C16:3 fatty acyl-coa, derived from C18:3 + coenzyme A(4-) + H2O + NAD(1-) + NADPH(4-) + dioxygen → acetyl-CoA(4-) + C14:2 fatty acyl-coa, derived from C18:3 + hydrogen peroxide + NADH(2-) + NADP(3-) | peroxisome | - | (HGNC:10606 and HGNC:119 and HGNC:2754 and (HGNC:3247 or HGNC:5213)) or (HGNC:119 and HGNC:2754 and (HGNC:3247 or HGNC:5213) and HGNC:82) | -
Beta oxidation of long chain fatty acid | C14:2 fatty acyl-coa, derived from C18:3 + coenzyme A(4-) + H2O + NAD(1-) + dioxygen → acetyl-CoA(4-) + C12:2 fatty acyl-coa, derived from C18:3 + hydrogen peroxide + H+ + NADH(2-) | peroxisome | - | (HGNC:10606 and HGNC:119 and (HGNC:3247 or HGNC:5213)) or (HGNC:119 and (HGNC:3247 or HGNC:5213) and HGNC:82) | -
Beta oxidation of long chain fatty acid | C12:2 fatty acyl-coa, derived from C18:3 + coenzyme A(4-) + H2O + NAD(1-) → acetyl-CoA(4-) + cis-dec-4-enoyl-CoA + H+ + NADH(2-) | peroxisome | - | (HGNC:10606 and (HGNC:3247 or HGNC:5213)) or ((HGNC:3247 or HGNC:5213) and HGNC:82) | -
Beta oxidation of long chain fatty acid | coenzyme A(4-) + docosa-4,7,10,13,16-pentaenoyl coenzyme A + H2O + NAD(1-) + NADPH(4-) + dioxygen → acetyl-CoA(4-) + arachidonoyl-CoA(4-) + hydrogen peroxide + NADH(2-) + NADP(3-) | peroxisome | - | (HGNC:10606 and HGNC:119 and HGNC:2754 and (HGNC:3247 or HGNC:5213)) or (HGNC:119 and HGNC:2754 and (HGNC:3247 or HGNC:5213) and HGNC:82) | -
RE2985 | arachidonoyl-CoA(4-) + dioxygen → 2-trans-cis,cis,cis,cis-4,8,11,14-eicosapentaenoyl-CoA + hydrogen peroxide | peroxisome | - | HGNC:119 or HGNC:120 or HGNC:121 | -
Beta oxidation of long chain fatty acid | arachidonoyl-CoA(4-) + coenzyme A(4-) + H2O + NAD(1-) + dioxygen → acetyl-CoA(4-) + C18:4 fatty acyl-coa + hydrogen peroxide + H+ + NADH(2-) | peroxisome | - | (HGNC:10606 and HGNC:119 and (HGNC:3247 or HGNC:5213)) or (HGNC:119 and (HGNC:3247 or HGNC:5213) and HGNC:82) | -
Beta oxidation of long chain fatty acid | C18:4 fatty acyl-coa + coenzyme A(4-) + H2O + NAD(1-) → acetyl-CoA(4-) + C16:3 fatty acyl-coa, derived from C18:3 + H+ + NADH(2-) | peroxisome | - | (HGNC:10606 and (HGNC:3247 or HGNC:5213)) or ((HGNC:3247 or HGNC:5213) and HGNC:82) | -
RE2997 | gamma-linolenoyl-CoA(4-) + dioxygen → 2E,6Z,9Z,12Z-octadecatetraenoyl-CoA + hydrogen peroxide | peroxisome | - | HGNC:119 or HGNC:120 or HGNC:121 | -
RE2990 | 2E,6Z,9Z,12Z-octadecatetraenoyl-CoA + H2O ⇌ 3(S)-hydroxy-6Z,9Z,12Z-octadecatrienoyl-CoA | peroxisome | - | HGNC:3247 | -
Beta oxidation of long chain fatty acid | coenzyme A(4-) + H2O + gamma-linolenoyl-CoA(4-) + NAD(1-) + dioxygen → acetyl-CoA(4-) + C16:3 fatty acyl-coa, derived from C18:3 + hydrogen peroxide + H+ + NADH(2-) | peroxisome | - | (HGNC:10606 and HGNC:119 and (HGNC:3247 or HGNC:5213)) or (HGNC:119 and (HGNC:3247 or HGNC:5213) and HGNC:82) | -
RE2624 | 3alpha,7alpha,12alpha-trihydroxy-5beta-cholestan-26-oyl-CoA ⇌ (25R)-3alpha,7alpha,12alpha-trihydroxy-5beta-cholestan-26-oyl-CoA(4-) + 4 H+ | peroxisome | - | HGNC:451 | -
RE2986 | trans-2-cis,cis,cis-8,11,14-eicosatetraenoyl-CoA + H2O ⇌ 3(S)-hydroxy-dihomo-gama-linolenoyl-CoA | peroxisome | - | HGNC:3247 | -
RE3004 | trans-2-cis-8-tetradecadienoyl-CoA + H2O ⇌ (3S)-3-hydroxy-cis-8-tetradecenoyl-CoA | mitochondrion | - | HGNC:3151 or HGNC:3247 or HGNC:4801 or HGNC:4803 | -
RE3192 | 4(R),8-dimethyl-trans-2-nonenoyl-CoA + H2O ⇌ 3(S)-hydroxy-4(R),8-dimethyl-nonanoyl-CoA | mitochondrion | - | HGNC:3151 or HGNC:3247 or HGNC:4801 or HGNC:4803 | -
RE3247 | 3alpha,7alpha,12alpha-trihydroxy-5beta-cholestan-26-oyl-CoA + dioxygen → 3alpha,7alpha,12alpha-trihydroxy-5beta-cholest-24-en-26-oyl-CoA + hydrogen peroxide + 4 H+ | peroxisome | - | HGNC:119 or HGNC:120 or HGNC:121 | -
production of propionylcarnitine | (R)-carnitine + propionyl-CoA(4-) → coenzyme A(4-) + O-propanoylcarnitine | cytoplasm | - | HGNC:18540 or HGNC:2328 or HGNC:2329 | -
fatty acid alpha oxidation(2-Hydroxyphytanoyl-CoA)(nad)x | H2O + NAD(1-) + 2-hydroxyphytanoyl-CoA(4-) → formyl-CoA(4-) + 2 H+ + NADH(2-) + pristanic acid | peroxisome | - | HGNC:17856 and HGNC:403 | -
fatty acid beta oxidation(C16-->C16OH)m | FAD + H2O + palmitoyl-CoA(4-) → (S)-3-hydroxypalmitoyl-CoA(4-) + FADH2(2-) | mitochondrion | - | HGNC:4801 and HGNC:92 | -
(S)-3-Hydroxyhexadecanoyl-CoA:NAD+ oxidoreductase Fatty acid elongation in mitochondria / Fatty acid metabolism EC:1.1.1.211 EC:1.1.1.35 | (S)-3-hydroxypalmitoyl-CoA(4-) + NAD(1-) → 3-oxopalmitoyl-CoA(4-) + H+ + NADH(2-) | mitochondrion | - | HGNC:3247 and HGNC:4799 and HGNC:4801 | -
transport of 3-hydroxyhexadecanoylcoa from mitochondria into the cytosol | (S)-3-hydroxypalmitoyl-CoA(4-) [mitochondrion] ⇌ (S)-3-hydroxypalmitoyl-CoA(4-) [cytoplasm] | several | - | HGNC:2690 | -
fatty acid beta oxidation(C18:2-->C18:2OH)m | FAD + H2O + linoleoyl-CoA → 3-hydroxyoctadecadienoylcoa + FADH2(2-) | mitochondrion | - | HGNC:4801 and HGNC:92 | -
transport of 3-hydroxyoctadecadienoyl coa from mitochondria into cytosol | 3-hydroxyoctadecadienoylcoa [mitochondrion] ⇌ 3-hydroxyoctadecadienoylcoa [cytoplasm] | several | - | HGNC:2690 | -
fatty acid beta oxidation(C22:5-->C22:6)m | docosa-4,7,10,13,16-pentaenoyl coenzyme A + FAD → 2,4,7,10,13,16-docosahexenoylcoa + FADH2(2-) | mitochondrion | - | HGNC:92 | -
fatty acid beta oxidation(C22:6-->C22:5)m | 2,4,7,10,13,16-docosahexenoylcoa + H+ + NADPH(4-) → 3,7,10,13,16-docosapentenoylcoa + NADP(3-) | mitochondrion | - | HGNC:2753 | -
isomerization(C22:5)m | 3,7,10,13,16-docosapentenoylcoa → 2,7,10,13,16-docosapentenoylcoa | mitochondrion | - | HGNC:2703 | -
fatty acid beta oxidation(C22:5-->C22:6)x | docosa-4,7,10,13,16-pentaenoyl coenzyme A + dioxygen → 2,4,7,10,13,16-docosahexenoylcoa + hydrogen peroxide | peroxisome | - | HGNC:119 | -
fatty acid beta oxidation(C22:6-->C22:7)m | docosahexaenoyl-CoA(4-) + FAD → 2,4,7,10,13,16,19-docosaheptenoylcoa + FADH2(2-) | mitochondrion | - | HGNC:92 | -
fatty acid beta oxidation(C22:7-->C22:6)m | 2,4,7,10,13,16,19-docosaheptenoylcoa + H+ + NADPH(4-) → 3,7,10,13,16,19-docosahexenoylcoa + NADP(3-) | mitochondrion | - | HGNC:2753 | -
isomerization(C22:6)m | 3,7,10,13,16,19-docosahexenoylcoa → 2,7,10,13,16,19-docosahexenoylcoa | mitochondrion | - | HGNC:2703 | -
fatty acid beta oxidation(C5-->C5OH)m | 3-methylbut-2-enoyl-CoA(4-) + H2O + 4 H+ → 3-hydroxyisovaleryl-CoA | mitochondrion | - | - | -
transport of 3-hydroxyisovalerylcoa from mitochondria into the cytosol | 3-hydroxyisovaleryl-CoA [mitochondrion] ⇌ 3-hydroxyisovaleryl-CoA [cytoplasm] | several | - | HGNC:2690 | -
fatty acid omega oxidation(w-OHC16-->C16DC)c | H2O + 2 NAD(1-) + 16-hydroxypalmitate → H+ + hexadecanedioic acid + 2 NADH(2-) | cytoplasm | - | HGNC:253 and HGNC:403 | -
transport of 2-methylcrotonoyl-CoA into cytosol | 2-methylcrotonoyl-CoA(4-) [mitochondrion] ⇌ 2-methylcrotonoyl-CoA(4-) [cytoplasm] | several | - | HGNC:2690 | -
transport of (R)-3-hydroxybutanoyl-CoA into cytosol | (R)-3-hydroxybutanoyl-CoA(4-) [mitochondrion] ⇌ (R)-3-hydroxybutanoyl-CoA(4-) [cytoplasm] | several | - | HGNC:2690 | -
transport of Decanoate (n-C10:0) into the cell by diffusion | decanoate [extracellular space] ⇌ decanoate [cytoplasm] | several | - | HGNC:10996 | -
transport of Decanoate (n-C10:0) into the E.R. by diffusion | decanoate [cytoplasm] ⇌ decanoate [endoplasmic reticulum] | several | - | - | -
fatty acid omega oxidation(MC10-->w-OHMC10)er | decanoate + H+ + NADPH(4-) + dioxygen → H2O + NADP(3-) + w-hydroxydecanoicacid | endoplasmic reticulum | - | HGNC:2645 and HGNC:2646 | -
transport of w-hydroxydecanoic acid by diffusion | w-hydroxydecanoicacid [endoplasmic reticulum] ⇌ w-hydroxydecanoicacid [cytoplasm] | several | - | - | -
fatty acid omega oxidation(w-OHMC10-->DC10)c | H2O + 2 NAD(1-) + w-hydroxydecanoicacid → 3 H+ + 2 NADH(2-) + sebacic acid | cytoplasm | - | HGNC:253 and HGNC:403 | -
uptake of docosanoic acid by cells by diffusion | behenate [extracellular space] ⇌ behenate [cytoplasm] | several | - | - | -
transport of glutaryl-CoA(5-) from mitochondria into cytosol | glutaryl-CoA(5-) [mitochondrion] ⇌ glutaryl-CoA(5-) [cytoplasm] | several | - | HGNC:2690 | -
transport of (S)-3-Hydroxydecanoyl-CoA from mitochondria into the cytosol | (S)-3-hydroxydecanoyl-CoA(4-) [mitochondrion] ⇌ (S)-3-hydroxydecanoyl-CoA(4-) [cytoplasm] | several | - | HGNC:2690 | -
transport of Isovaleryl-CoA from mitochondria into cytosol | isovaleryl-CoA(4-) [mitochondrion] → isovaleryl-CoA(4-) [cytoplasm] | several | - | HGNC:2690 | -
transport of myristoyl carnitine into extra cellular space | O-tetradecanoyl-L-carnitine [cytoplasm] → O-tetradecanoyl-L-carnitine [extracellular space] | several | - | - | -
Palmitate:CoA ligase (AMP-forming) Fatty acid metabolism EC:6.2.1.3 | ATP(4-) + coenzyme A(4-) + palmitate → AMP(2-) + palmitoyl-CoA(4-) + diphosphate(3-) | endoplasmic reticulum | 6.2.1.3 | HGNC:10996 or HGNC:16496 or HGNC:16526 or HGNC:24174 or HGNC:3569 or HGNC:3570 or HGNC:3571 | -
EC:6.2.1.3 | ATP(4-) + coenzyme A(4-) + palmitoleate ⇌ palmitoleoyl-CoA(4-) + AMP(2-) + diphosphate(3-) | endoplasmic reticulum | - | HGNC:10996 or HGNC:16496 or HGNC:16526 or HGNC:24174 or HGNC:3569 or HGNC:3570 or HGNC:3571 | -
Palmitoyl-CoA:L-carnitine O-palmitoyltransferase Fatty acid metabolism EC:2.3.1.21 | palmitoleoyl-CoA(4-) + (R)-carnitine ⇌ coenzyme A(4-) + O-palmitoleoylcarnitine | endoplasmic reticulum | - | - | -
Palmitoyl-CoA:L-carnitine O-palmitoyltransferase Fatty acid metabolism EC:2.3.1.21 | coenzyme A(4-) + O-palmitoyl-L-carnitine → (R)-carnitine + palmitoyl-CoA(4-) | endoplasmic reticulum | 2.3.1.21 | - | -
Palmitoyl-CoA:L-carnitine O-palmitoyltransferase Fatty acid metabolism EC:2.3.1.21 | (R)-carnitine + linoleoyl-CoA ⇌ coenzyme A(4-) + O-linoelaidylcarnitine | endoplasmic reticulum | - | - | -
Palmitoyl-CoA:L-carnitine O-palmitoyltransferase Fatty acid metabolism EC:2.3.1.21 | arachidonoyl-CoA(4-) + (R)-carnitine ⇌ C20:4 carnitine + coenzyme A(4-) | endoplasmic reticulum | - | - | -
EC:6.2.1.3 | ATP(4-) + coenzyme A(4-) + palmitoleate → AMP(2-) + (E)-hexadec-2-enoyl-CoA(4-) + diphosphate(3-) | endoplasmic reticulum | - | HGNC:10996 or HGNC:16496 or HGNC:16526 or HGNC:24174 or HGNC:3569 or HGNC:3570 or HGNC:3571 | -
RE3114 | ATP(4-) + coenzyme A(4-) + alpha-linolenate ⇌ AMP(2-) + alpha-linolenoyl-CoA + diphosphate(3-) | endoplasmic reticulum | - | HGNC:10996 or HGNC:16496 or HGNC:16526 or HGNC:3569 or HGNC:3570 or HGNC:3571 | -
RE3132 | ATP(4-) + coenzyme A(4-) + all-cis-5,8,11,14,17-icosapentaenoate ⇌ AMP(2-) + diphosphate(3-) + (5Z,8Z,11Z,14Z,17Z)-icosapentaenoyl-CoA(4-) | endoplasmic reticulum | - | HGNC:10996 or HGNC:16496 or HGNC:16526 or HGNC:3569 or HGNC:3570 or HGNC:3571 | -
RE3146 | ATP(4-) + coenzyme A(4-) + (6Z,9Z,12Z,15Z,18Z,21Z)-tetracosahexaenoate ⇌ AMP(2-) + diphosphate(3-) + (6Z,9Z,12Z,15Z,18Z,21Z)-tetracosahexaenoyl-CoA(4-) | endoplasmic reticulum | - | HGNC:10996 or HGNC:16496 or HGNC:16526 or HGNC:3569 or HGNC:3570 or HGNC:3571 | -
RE3160 | ATP(4-) + coenzyme A(4-) + (6Z,9Z,12Z,15Z,18Z)-tetracosapentaenoate ⇌ AMP(2-) + diphosphate(3-) + (6Z,9Z,12Z,15Z,18Z)-tetracosapentaenoyl-CoA(4-) | endoplasmic reticulum | - | HGNC:10996 or HGNC:16496 or HGNC:16526 or HGNC:3569 or HGNC:3570 or HGNC:3571 | -
EC:6.2.1.3 | ATP(4-) + coenzyme A(4-) + stearate → AMP(2-) + diphosphate(3-) + stearoyl-CoA(4-) | endoplasmic reticulum | - | HGNC:10996 or HGNC:16496 or HGNC:16526 or HGNC:24174 or HGNC:3569 or HGNC:3570 or HGNC:3571 | -
EC:6.2.1.3 | ATP(4-) + coenzyme A(4-) + oleate → AMP(2-) + oleoyl-CoA(4-) + diphosphate(3-) | endoplasmic reticulum | - | HGNC:10996 or HGNC:16496 or HGNC:16526 or HGNC:24174 or HGNC:3569 or HGNC:3570 or HGNC:3571 | -
EC:6.2.1.3 | ATP(4-) + coenzyme A(4-) + linoleate → AMP(2-) + linoleoyl-CoA + diphosphate(3-) | endoplasmic reticulum | 6.2.1.3 | HGNC:10996 or HGNC:16496 or HGNC:16526 or HGNC:24174 or HGNC:3569 or HGNC:3570 or HGNC:3571 | -
EC:6.2.1.3 | ATP(4-) + coenzyme A(4-) + alpha-linolenate → AMP(2-) + gamma-linolenoyl-CoA(4-) + diphosphate(3-) | endoplasmic reticulum | - | HGNC:10996 or HGNC:16496 or HGNC:16526 or HGNC:24174 or HGNC:3569 or HGNC:3570 or HGNC:3571 | -
EC:6.2.1.3 | ATP(4-) + coenzyme A(4-) + gamma-linolenate → AMP(2-) + gamma-linolenoyl-CoA(4-) + diphosphate(3-) | endoplasmic reticulum | - | HGNC:10996 or HGNC:16496 or HGNC:16526 or HGNC:24174 or HGNC:3569 or HGNC:3570 or HGNC:3571 | -
EC:6.2.1.3 | arachidonate + ATP(4-) + coenzyme A(4-) → AMP(2-) + arachidonoyl-CoA(4-) + diphosphate(3-) | endoplasmic reticulum | 6.2.1.15 | HGNC:10996 or HGNC:16496 or HGNC:16526 or HGNC:24174 or HGNC:3569 or HGNC:3570 or HGNC:3571 | -
fatty acid activation(C16DC)er | ATP(4-) + coenzyme A(4-) + hexadecanedioic acid → AMP(2-) + 2 H+ + hexadecanedioylcoa + diphosphate(3-) | endoplasmic reticulum | - | HGNC:16526 | -
transport of hexadecanedioyl coa | hexadecanedioylcoa [endoplasmic reticulum] ⇌ hexadecanedioylcoa [cytoplasm] | several | - | HGNC:2690 | -
transport of hexadecanedioyl coa | hexadecanedioylcoa [endoplasmic reticulum] → hexadecanedioylcoa [peroxisome] | several | - | HGNC:2690 | -
fatty acid beta oxidation(C16DC-->C14DC)x | coenzyme A(4-) + H2O + hexadecanedioylcoa + NAD(1-) + dioxygen → acetyl-CoA(4-) + tetradecanedioylcoa + hydrogen peroxide + H+ + NADH(2-) | peroxisome | - | HGNC:119 and HGNC:3247 and HGNC:5213 and HGNC:82 | -
fatty acid beta oxidation(C14DC-->C12DC)x | tetradecanedioylcoa + coenzyme A(4-) + H2O + NAD(1-) + dioxygen → acetyl-CoA(4-) + dodecanedioylcoa + hydrogen peroxide + H+ + NADH(2-) | peroxisome | - | HGNC:119 and HGNC:3247 and HGNC:5213 and HGNC:82 | -
fatty acid beta oxidation(C12DC-->C10DC)x | dodecanedioylcoa + coenzyme A(4-) + H2O + NAD(1-) + dioxygen → acetyl-CoA(4-) + hydrogen peroxide + H+ + NADH(2-) + sebacoylcoa | peroxisome | - | HGNC:119 and HGNC:3247 and HGNC:5213 and HGNC:82 | -
fatty acid beta oxidation(C10DC-->C8DC) | coenzyme A(4-) + H2O + NAD(1-) + dioxygen + sebacoylcoa → acetyl-CoA(4-) + hydrogen peroxide + H+ + NADH(2-) + suberylcoa | peroxisome | - | HGNC:119 and HGNC:3247 and HGNC:5213 and HGNC:82 | -
fatty acid beta oxidation(C8DC-->C6DC)x | coenzyme A(4-) + H2O + NAD(1-) + dioxygen + suberylcoa → acetyl-CoA(4-) + adipoyl-CoA + hydrogen peroxide + H+ + NADH(2-) | peroxisome | - | HGNC:119 and HGNC:3247 and HGNC:5213 and HGNC:82 | -
fatty acid beta oxidation(C6DC-->C4DC)x | adipoyl-CoA + coenzyme A(4-) + H2O + NAD(1-) + dioxygen → acetyl-CoA(4-) + hydrogen peroxide + H+ + NADH(2-) + succinyl-CoA(5-) | peroxisome | - | HGNC:119 and HGNC:3247 and HGNC:5213 and HGNC:82 | -
thioesterification of succinyl coa for release into cytosol | H2O + succinyl-CoA(5-) → coenzyme A(4-) + H+ + succinate(2-) | peroxisome | 3.1.2.3 | HGNC:15919 or HGNC:19748 | -
Palmitoyl-CoA:L-carnitine O-palmitoyltransferase Fatty acid metabolism EC:2.3.1.21 | O-malonylcarnitine + coenzyme A(4-) → (R)-carnitine + H+ + malonyl-CoA(5-) | peroxisome | - | HGNC:2342 or HGNC:2366 | -
Palmitoyl-CoA:L-carnitine O-palmitoyltransferase Fatty acid metabolism EC:2.3.1.21 | (R)-carnitine + linoleoyl-CoA → coenzyme A(4-) + O-linoelaidylcarnitine | peroxisome | - | - | -
fatty acid beta xoidation(C12:1-->C10)x | coenzyme A(4-) + trans-dodec-2-enoyl-CoA(4-) + H2O + NAD(1-) → acetyl-CoA(4-) + decanoyl-CoA(4-) + H+ + NADH(2-) | peroxisome | - | HGNC:3247 and HGNC:5213 and HGNC:82 | -
Beta oxidation of long chain fatty acid | coenzyme A(4-) + decanoyl-CoA(4-) + H2O + NAD(1-) + dioxygen → acetyl-CoA(4-) + hydrogen peroxide + H+ + NADH(2-) + octanoyl-CoA(4-) | peroxisome | - | (HGNC:10606 and HGNC:119 and (HGNC:3247 or HGNC:5213)) or (HGNC:119 and (HGNC:3247 or HGNC:5213) and HGNC:82) | -
fatty acid beta xoidation(C14:1-->C12:1)x | coenzyme A(4-) + H2O + NAD(1-) + dioxygen + 5-tetradecenoylcoa → acetyl-CoA(4-) + cis-dodec-3-enoyl-CoA(4-) + hydrogen peroxide + H+ + NADH(2-) | peroxisome | - | HGNC:119 and HGNC:3247 and HGNC:5213 and HGNC:82 | -
isomerization(C12:1)x | cis-dodec-3-enoyl-CoA(4-) → trans-dodec-2-enoyl-CoA(4-) | peroxisome | - | HGNC:14601 or HGNC:3247 | -
fatty acid beta xoidation(C16:1-->C14:1)x | coenzyme A(4-) + H2O + 7-hexadecenoylcoa + NAD(1-) + dioxygen → acetyl-CoA(4-) + hydrogen peroxide + H+ + NADH(2-) + 5-tetradecenoylcoa | peroxisome | - | HGNC:119 and HGNC:3247 and HGNC:5213 and HGNC:82 | -
fatty acid beta xoidation(C18:1-->C16:1)x | coenzyme A(4-) + H2O + NAD(1-) + dioxygen + oleoyl-CoA(4-) → acetyl-CoA(4-) + hydrogen peroxide + H+ + 7-hexadecenoylcoa + NADH(2-) | peroxisome | - | HGNC:119 and HGNC:3247 and HGNC:5213 and HGNC:82 | -
fatty acid beta oxidation(C18:4-->C16:4)x | coenzyme A(4-) + H2O + NAD(1-) + dioxygen + (6Z,9Z,12Z,15Z)-octadecatetraenoyl-CoA(4-) → 4,7,10,13-hexadecatetraenoylcoa + acetyl-CoA(4-) + hydrogen peroxide + H+ + NADH(2-) | peroxisome | - | HGNC:119 and HGNC:3247 and HGNC:5213 and HGNC:82 | -
fatty acid beta oxidation(C16:4-->C16:5)x | 4,7,10,13-hexadecatetraenoylcoa + dioxygen → hydrogen peroxide + 2,4,7,10,13-hexadecapentaenoylcoa | peroxisome | - | HGNC:119 | -
fatty acid beta xoidation(C20:1-->C18:1)x | coenzyme A(4-) + 11-eicosenoylcoa + H2O + NAD(1-) + dioxygen → acetyl-CoA(4-) + hydrogen peroxide + H+ + NADH(2-) + oleoyl-CoA(4-) | peroxisome | - | HGNC:119 and HGNC:3247 and HGNC:5213 and HGNC:82 | -
fatty acid beta oxidation(C22:1-->C20:1)x | coenzyme A(4-) + 13-docosenoylcoa + H2O + NAD(1-) + dioxygen → acetyl-CoA(4-) + 11-eicosenoylcoa + hydrogen peroxide + H+ + NADH(2-) | peroxisome | - | HGNC:119 and HGNC:3247 and HGNC:5213 and HGNC:82 | -
fatty acid beta oxidation(C24:1-->C22:1)x | coenzyme A(4-) + H2O + NAD(1-) + (15Z)-tetracosenoyl-CoA(4-) + dioxygen → acetyl-CoA(4-) + 13-docosenoylcoa + hydrogen peroxide + H+ + NADH(2-) | peroxisome | - | (HGNC:10606 and HGNC:119 and HGNC:5213) or (HGNC:119 and HGNC:5213 and HGNC:82) | -
Fatty acid beta oxidation(C24-->C22)x | coenzyme A(4-) + H2O + NAD(1-) + dioxygen + tetracosanoyl-CoA(4-) → acetyl-CoA(4-) + behenoyl-CoA(4-) + hydrogen peroxide + H+ + NADH(2-) | peroxisome | - | HGNC:119 and HGNC:3247 and HGNC:5213 and HGNC:82 | -
Beta oxidation of long chain fatty acid | coenzyme A(4-) + behenoyl-CoA(4-) + H2O + NAD(1-) + dioxygen → acetyl-CoA(4-) + icosanoyl-CoA + hydrogen peroxide + H+ + NADH(2-) | peroxisome | - | (HGNC:10606 and HGNC:119 and (HGNC:3247 or HGNC:5213)) or (HGNC:119 and (HGNC:3247 or HGNC:5213) and HGNC:82) | -
production of sebacoyl carnitine | (R)-carnitine + sebacoylcoa ⇌ sebacoyl carnitine + coenzyme A(4-) | peroxisome | - | HGNC:2366 | -
Beta oxidation of long chain fatty acid | coenzyme A(4-) + lauroyl-CoA(4-) + H2O + NAD(1-) + dioxygen → acetyl-CoA(4-) + decanoyl-CoA(4-) + hydrogen peroxide + H+ + NADH(2-) | peroxisome | - | (HGNC:10606 and HGNC:119 and (HGNC:3247 or HGNC:5213)) or (HGNC:119 and (HGNC:3247 or HGNC:5213) and HGNC:82) | -
Beta oxidation of long chain fatty acid | coenzyme A(4-) + H2O + NAD(1-) + dioxygen + myristoyl-CoA(4-) → acetyl-CoA(4-) + lauroyl-CoA(4-) + hydrogen peroxide + H+ + NADH(2-) | peroxisome | - | (HGNC:10606 and HGNC:119 and (HGNC:3247 or HGNC:5213)) or (HGNC:119 and (HGNC:3247 or HGNC:5213) and HGNC:82) | -
Beta oxidation of long chain fatty acid | coenzyme A(4-) + H2O + NAD(1-) + dioxygen + palmitoyl-CoA(4-) → acetyl-CoA(4-) + hydrogen peroxide + H+ + NADH(2-) + myristoyl-CoA(4-) | peroxisome | - | (HGNC:10606 and HGNC:119 and (HGNC:3247 or HGNC:5213)) or (HGNC:119 and (HGNC:3247 or HGNC:5213) and HGNC:82) | -
EC:1.3.3.6 | dioxygen + myristoyl-CoA(4-) → hydrogen peroxide + trans-tetradec-2-enoyl-CoA(4-) | peroxisome | - | HGNC:119 or HGNC:121 | -
(S)-3-Hydroxytetradecanoyl-CoA hydro-lyase Fatty acid elongation in mitochondria / Fatty acid metabolism EC:4.2.1.17 | H2O + trans-tetradec-2-enoyl-CoA(4-) → (S)-3-hydroxytetradecanoyl-CoA(4-) | peroxisome | - | HGNC:3151 and HGNC:3247 and HGNC:4801 | -
Beta oxidation of fatty acid | coenzyme A(4-) + H2O + NAD(1-) + dioxygen + (6Z,9Z,12Z,15Z)-octadecatetraenoyl-CoA(4-) → acetyl-CoA(4-) + C16:4 fatty acyl-coa, derived from C18:4 + hydrogen peroxide + H+ + NADH(2-) | peroxisome | - | (HGNC:10606 and HGNC:119 and (HGNC:3247 or HGNC:5213)) or (HGNC:119 and (HGNC:3247 or HGNC:5213) and HGNC:82) | -
Beta oxidation of fatty acid | C18:5 fatty acyl-coa, derived from C20:5 + coenzyme A(4-) + H2O + NAD(1-) → acetyl-CoA(4-) + C16:4 fatty acyl-coa, derived from C18:4 + H+ + NADH(2-) | peroxisome | - | (HGNC:10606 and (HGNC:3247 or HGNC:5213)) or ((HGNC:3247 or HGNC:5213) and HGNC:82) | -
Beta oxidation of long chain fatty acid | (11Z)-eicosenoyl-CoA(4-) + coenzyme A(4-) + H2O + NAD(1-) + dioxygen → acetyl-CoA(4-) + hydrogen peroxide + H+ + NADH(2-) + oleoyl-CoA(4-) | peroxisome | - | (HGNC:10606 and HGNC:119 and (HGNC:3247 or HGNC:5213)) or (HGNC:119 and (HGNC:3247 or HGNC:5213) and HGNC:82) | -
Beta oxidation of long chain fatty acid | erucoyl-CoA(4-) + coenzyme A(4-) + H2O + NAD(1-) + dioxygen → acetyl-CoA(4-) + (11Z)-eicosenoyl-CoA(4-) + hydrogen peroxide + H+ + NADH(2-) | peroxisome | - | (HGNC:10606 and HGNC:119 and (HGNC:3247 or HGNC:5213)) or (HGNC:119 and (HGNC:3247 or HGNC:5213) and HGNC:82) | -
Beta oxidation of long chain fatty acid | coenzyme A(4-) + H2O + NAD(1-) + (15Z)-tetracosenoyl-CoA(4-) + dioxygen → acetyl-CoA(4-) + erucoyl-CoA(4-) + hydrogen peroxide + H+ + NADH(2-) | peroxisome | - | (HGNC:10606 and HGNC:119 and (HGNC:3247 or HGNC:5213)) or (HGNC:119 and (HGNC:3247 or HGNC:5213) and HGNC:82) | -
Beta oxidation of long chain fatty acid (odd chain) | undecanoyl-CoA(4-) + coenzyme A(4-) + FAD + H2O + NAD(1-) → acetyl-CoA(4-) + nonanoyl-CoA(4-) + FADH2(2-) + H+ + NADH(2-) | mitochondrion | - | (HGNC:4801 and HGNC:4803 and HGNC:88) or (HGNC:4801 and HGNC:4803 and HGNC:89) or (HGNC:4801 and HGNC:4803 and HGNC:92) | -
Beta oxidation of long chain fatty acid (odd chain) | nonanoyl-CoA(4-) + coenzyme A(4-) + FAD + H2O + NAD(1-) → acetyl-CoA(4-) + heptanoyl-CoA(4-) + FADH2(2-) + H+ + NADH(2-) | mitochondrion | - | (HGNC:4801 and HGNC:4803 and HGNC:88) or (HGNC:4801 and HGNC:4803 and HGNC:89) or (HGNC:4801 and HGNC:4803 and HGNC:92) | -
Beta oxidation of long chain fatty acid (odd chain) | heptanoyl-CoA(4-) + coenzyme A(4-) + FAD + H2O + NAD(1-) → acetyl-CoA(4-) + pentanoyl-CoA(4-) + FADH2(2-) + H+ + NADH(2-) | mitochondrion | - | (HGNC:4801 and HGNC:4803 and HGNC:88) or (HGNC:4801 and HGNC:4803 and HGNC:89) or (HGNC:4801 and HGNC:4803 and HGNC:90) or (HGNC:4801 and HGNC:4803 and HGNC:91) | -
Beta oxidation of long chain fatty acid (odd chain) | pentanoyl-CoA(4-) + coenzyme A(4-) + FAD + H2O + NAD(1-) → acetyl-CoA(4-) + FADH2(2-) + H+ + NADH(2-) + propionyl-CoA(4-) | mitochondrion | - | (HGNC:4801 and HGNC:4803 and HGNC:88) or (HGNC:4801 and HGNC:4803 and HGNC:89) or (HGNC:4801 and HGNC:4803 and HGNC:90) or (HGNC:4801 and HGNC:4803 and HGNC:91) | -
Beta oxidation fatty acid | C12:1 fatty acyl-coa, derived from C18:1 + coenzyme A(4-) + H2O + NAD(1-) → acetyl-CoA(4-) + decanoyl-CoA(4-) + H+ + NADH(2-) | mitochondrion | - | (HGNC:14601 and HGNC:4801 and HGNC:4803) or (HGNC:2703 and HGNC:4801 and HGNC:4803) | -
Beta oxidation of fatty acid | C12:2 fatty acyl-coa, derived from C18:2 + coenzyme A(4-) + H2O + NAD(1-) → acetyl-CoA(4-) + C10:1 fatty acyl-coa, derived from C18:2 + H+ + NADH(2-) | mitochondrion | - | (HGNC:14601 and HGNC:4801 and HGNC:4803) or (HGNC:2703 and HGNC:4801 and HGNC:4803) | -
Beta oxidation of long chain fatty acid (odd chain) | tridecanoyl-CoA(4-) + coenzyme A(4-) + FAD + H2O + NAD(1-) → acetyl-CoA(4-) + undecanoyl-CoA(4-) + FADH2(2-) + H+ + NADH(2-) | mitochondrion | - | (HGNC:21497 and HGNC:4801 and HGNC:4803) or (HGNC:4801 and HGNC:4803 and HGNC:88) or (HGNC:4801 and HGNC:4803 and HGNC:89) or (HGNC:4801 and HGNC:4803 and HGNC:92) | -
Beta oxidation fatty acid | C14:1 fatty acyl-coa, derived from C18:1 + coenzyme A(4-) + FAD + H2O + NAD(1-) → acetyl-CoA(4-) + C12:1 fatty acyl-coa, derived from C18:1 + FADH2(2-) + H+ + NADH(2-) | mitochondrion | - | (HGNC:21497 and HGNC:4801 and HGNC:4803) or (HGNC:4801 and HGNC:4803 and HGNC:88) or (HGNC:4801 and HGNC:4803 and HGNC:89) or (HGNC:4801 and HGNC:4803 and HGNC:92) | -
Beta oxidation of fatty acid | C14:2 fatty acyl-coa, derived from C18:2 + coenzyme A(4-) + FAD + H2O + NAD(1-) → acetyl-CoA(4-) + C12:2 fatty acyl-coa, derived from C18:2 + FADH2(2-) + H+ + NADH(2-) | mitochondrion | - | (HGNC:21497 and HGNC:4801 and HGNC:4803) or (HGNC:4801 and HGNC:4803 and HGNC:88) or (HGNC:4801 and HGNC:4803 and HGNC:89) or (HGNC:4801 and HGNC:4803 and HGNC:92) | -
Beta oxidation of long chain fatty acid (odd chain) | coenzyme A(4-) + FAD + H2O + NAD(1-) + pentadecanoyl Coenzyme A → acetyl-CoA(4-) + tridecanoyl-CoA(4-) + FADH2(2-) + H+ + NADH(2-) | mitochondrion | - | (HGNC:21497 and HGNC:4801 and HGNC:4803) or (HGNC:4801 and HGNC:4803 and HGNC:88) or (HGNC:4801 and HGNC:4803 and HGNC:89) or (HGNC:4801 and HGNC:4803 and HGNC:92) | -
Beta oxidation of long chain fatty acid | coenzyme A(4-) + FAD + H2O + NAD(1-) + palmitoyl-CoA(4-) → acetyl-CoA(4-) + FADH2(2-) + H+ + NADH(2-) + myristoyl-CoA(4-) | mitochondrion | - | (HGNC:21497 and HGNC:4801 and HGNC:4803) or (HGNC:4801 and HGNC:4803 and HGNC:88) or (HGNC:4801 and HGNC:4803 and HGNC:89) or (HGNC:4801 and HGNC:4803 and HGNC:92) | -
Beta oxidation fatty acid | C16:1 fatty acyl-coa, derived from C18:1 + coenzyme A(4-) + FAD + H2O + NAD(1-) → acetyl-CoA(4-) + C14:1 fatty acyl-coa, derived from C18:1 + FADH2(2-) + H+ + NADH(2-) | mitochondrion | - | (HGNC:21497 and HGNC:4801 and HGNC:4803) or (HGNC:4801 and HGNC:4803 and HGNC:88) or (HGNC:4801 and HGNC:4803 and HGNC:89) or (HGNC:4801 and HGNC:4803 and HGNC:92) | -
Beta oxidation of fatty acid | C16:2 fatty acyl-coa, derived from C18:2 + coenzyme A(4-) + FAD + H2O + NAD(1-) → acetyl-CoA(4-) + C14:2 fatty acyl-coa, derived from C18:2 + FADH2(2-) + H+ + NADH(2-) | mitochondrion | - | (HGNC:21497 and HGNC:4801 and HGNC:4803) or (HGNC:4801 and HGNC:4803 and HGNC:88) or (HGNC:4801 and HGNC:4803 and HGNC:89) or (HGNC:4801 and HGNC:4803 and HGNC:92) | -
Beta oxidation of fatty acid | C16:2 fatty acyl-coa, derived from C18:2 + coenzyme A(4-) + FAD + H2O + NAD(1-) → acetyl-CoA(4-) + C14:2 fatty acyl-coa, derived from C18:3 + FADH2(2-) + H+ + NADH(2-) | mitochondrion | - | (HGNC:21497 and HGNC:4801 and HGNC:4803) or (HGNC:4801 and HGNC:4803 and HGNC:88) or (HGNC:4801 and HGNC:4803 and HGNC:89) or (HGNC:4801 and HGNC:4803 and HGNC:92) | -
Beta oxidation of fatty acid | C16:3 fatty acyl-coa, derived from C18:3 + coenzyme A(4-) + FAD + H2O + NAD(1-) → acetyl-CoA(4-) + C14:3 fatty acyl-coa, derived from C18:3 + FADH2(2-) + H+ + NADH(2-) | mitochondrion | - | (HGNC:21497 and HGNC:4801 and HGNC:4803) or (HGNC:4801 and HGNC:4803 and HGNC:88) or (HGNC:4801 and HGNC:4803 and HGNC:89) or (HGNC:4801 and HGNC:4803 and HGNC:92) | -
Beta oxidation of long chain fatty acid (odd chain) | coenzyme A(4-) + FAD + H2O + heptadecanoyl coa + NAD(1-) → acetyl-CoA(4-) + FADH2(2-) + H+ + NADH(2-) + pentadecanoyl Coenzyme A | mitochondrion | - | (HGNC:21497 and HGNC:4801 and HGNC:4803) or (HGNC:4801 and HGNC:4803 and HGNC:88) or (HGNC:4801 and HGNC:4803 and HGNC:89) or (HGNC:4801 and HGNC:4803 and HGNC:92) | -
Beta oxidation fatty acid | coenzyme A(4-) + FAD + H2O + NAD(1-) + trans-2-octadecenoyl-CoA → acetyl-CoA(4-) + C16:1 fatty acyl-coa, derived from C18:1 + FADH2(2-) + H+ + NADH(2-) | mitochondrion | - | (HGNC:21497 and HGNC:4801 and HGNC:4803) or (HGNC:4801 and HGNC:4803 and HGNC:88) or (HGNC:4801 and HGNC:4803 and HGNC:89) or (HGNC:4801 and HGNC:4803 and HGNC:92) | -
Beta oxidation of fatty acid | coenzyme A(4-) + FAD + H2O + linoelaidyl coenzyme A + NAD(1-) → acetyl-CoA(4-) + C16:2 fatty acyl-coa, derived from C18:2 + FADH2(2-) + H+ + NADH(2-) | mitochondrion | - | (HGNC:21497 and HGNC:4801 and HGNC:4803) or (HGNC:4801 and HGNC:4803 and HGNC:88) or (HGNC:4801 and HGNC:4803 and HGNC:89) or (HGNC:4801 and HGNC:4803 and HGNC:92) | -
Beta oxidation of fatty acid | coenzyme A(4-) + FAD + H2O + linoleoyl-CoA + NAD(1-) → acetyl-CoA(4-) + C16:2 fatty acyl-coa, derived from C18:2 + FADH2(2-) + H+ + NADH(2-) | mitochondrion | - | (HGNC:21497 and HGNC:4801 and HGNC:4803) or (HGNC:4801 and HGNC:4803 and HGNC:88) or (HGNC:4801 and HGNC:4803 and HGNC:89) or (HGNC:4801 and HGNC:4803 and HGNC:92) | -
Beta oxidation of fatty acid | coenzyme A(4-) + FAD + H2O + alpha-linolenoyl-CoA + NAD(1-) → acetyl-CoA(4-) + C16:3 fatty acyl-coa, derived from C18:3 + FADH2(2-) + H+ + NADH(2-) | mitochondrion | - | (HGNC:21497 and HGNC:4801 and HGNC:4803) or (HGNC:4801 and HGNC:4803 and HGNC:88) or (HGNC:4801 and HGNC:4803 and HGNC:89) or (HGNC:4801 and HGNC:4803 and HGNC:92) | -
Beta oxidation of long chain fatty acid | coenzyme A(4-) + docosa-4,7,10,13,16-pentaenoyl coenzyme A + FAD + H2O + NAD(1-) + NADPH(4-) → acetyl-CoA(4-) + arachidonoyl-CoA(4-) + FADH2(2-) + NADH(2-) + NADP(3-) | mitochondrion | - | (HGNC:14601 and HGNC:21497 and HGNC:2753 and HGNC:4801 and HGNC:4803) or (HGNC:14601 and HGNC:2753 and HGNC:30211 and HGNC:4801 and HGNC:4803) or (HGNC:14601 and HGNC:2753 and HGNC:4801 and HGNC:4803 and HGNC:88) or (HGNC:14601 and HGNC:2753 and HGNC:4801 and HGNC:4803 and HGNC:92) or (HGNC:21497 and HGNC:2703 and HGNC:2753 and HGNC:4801 and HGNC:4803) or (HGNC:2703 and HGNC:2753 and HGNC:30211 and HGNC:4801 and HGNC:4803) or (HGNC:2703 and HGNC:2753 and HGNC:4801 and HGNC:4803 and HGNC:88) or (HGNC:2703 and HGNC:2753 and HGNC:4801 and HGNC:4803 and HGNC:92) | -